One subsystem of 77095.0 (lanl/friendlyNets), a genome-scale metabolic model of Segatella bryantii: 3 reactions and 4 genes.
The model file names no subsystems; reactions are grouped by the subsystem or pathway that their identifiers have in BiGG, VMH, KEGG or MetaCyc, so a group may be only a fragment of its pathway.

1. 4-hydroxy-2-oxoglutarate glyoxylate-lyase (pyruvate-forming), EC 4.1.3.16, 4.1.3.42
   4-Hydroxy-2-oxoglutarate ⇌ Glyoxalate + Pyruvate  (cytosol)
   Genes: UKK77046.1 and UKK77046.1

2. 10-Formyltetrahydrofolate amidohydrolase, EC 3.5.1.10
   H2O + 10-Formyltetrahydrofolate → Formate + H+ + Tetrahydrofolate  (cytosol)
   Genes: UKK76813.1

3. 2-Phosphoglycolate phosphohydrolase, EC 3.1.3.18
   2-Phosphoglycolate + H2O → Glycolate + Phosphate  (cytosol)
   Genes: UKK77019.1 or UKK77134.1

Genes: UKK77046.1, UKK76813.1, UKK77019.1, UKK77134.1

Subsystem: Glyoxylate and dicarboxylate metabolism